GCA_900537995.1 (dienerlab/2026_strain_course): inosine 5'-phosphate degradation
Organism: an organism or community that the file does not name
13 reactions and 3 genes.

1. IMP:NAD+ oxidoreductase (rxn00834_c0), EC 1.1.1.205
   H2O + NAD + IMP <-> H+ + NADH + XMP  (cytosol)
   Genes: LR027880_1_2888

2. Adenosine:phosphate alpha-D-ribosyltransferase (rxn01138_c0), EC 2.4.2.1
   Phosphate + Adenosine <-> Ribose 1-phosphate + Adenine  (cytosol)
   Genes: LR027880_1_1562

3. Deoxyadenosine:orthophosphate ribosyltransferase (rxn01859_c0), EC 2.4.2.1
   Phosphate + Deoxyadenosine <-> Adenine + deoxyribose-1-phosphate  (cytosol)
   Genes: LR027880_1_1562

4. Deoxyguanosine:orthophosphate ribosyltransferase (rxn01446_c0), EC 2.4.2.2, 2.4.2.4
   Phosphate + Deoxyguanosine <-> Guanine + deoxyribose-1-phosphate  (cytosol)
   Genes: LR027880_1_1562 or LR027880_1_1924

5. guanosine:phosphate alpha-D-ribosyltransferase (rxn01548_c0), EC 2.4.2.1
   Phosphate + Guanosine <-> Ribose 1-phosphate + Guanine  (cytosol)
   Genes: LR027880_1_1562

6. inosine:phosphate alpha-D-ribosyltransferase (rxn01358_c0), EC 2.4.2.1
   Phosphate + Inosine <-> Ribose 1-phosphate + HYXN  (cytosol)
   Genes: LR027880_1_1562

7. Deoxyinosine:orthophosphate ribosyltransferase (rxn01985_c0), EC 2.4.2.2, 2.4.2.4
   Phosphate + Deoxyinosine <-> HYXN + deoxyribose-1-phosphate  (cytosol)
   Genes: LR027880_1_1562 or LR027880_1_1924

8. deoxyuridine:orthophosphate 2-deoxy-D-ribosyltransferase (rxn01799_c0), EC 2.4.2.2, 2.4.2.4
   Phosphate + Deoxyuridine <-> Uracil + deoxyribose-1-phosphate  (cytosol)
   Genes: LR027880_1_1562 or LR027880_1_1924

9. purine-nucleoside:phosphate ribosyltransferase (rxn01684_c0), EC 2.4.2.1
   Phosphate + Nebularine <-> Ribose 1-phosphate + Purine  (cytosol)
   Genes: LR027880_1_1562

10. N-Ribosylnicotinamide:orthophosphate ribosyltransferase (rxn01646_c0), EC 2.4.2.1
   Phosphate + N-Ribosylnicotinamide -> H+ + Ribose 1-phosphate + Nicotinamide  (cytosol)
   Genes: LR027880_1_1562

11. Nicotinate D-ribonucleoside:orthophosphate ribosyltransferase (rxn01647_c0), EC 2.4.2.1
   Phosphate + Nicotinate D-ribonucleoside -> H+ + Ribose 1-phosphate + Niacin  (cytosol)
   Genes: LR027880_1_1562

12. Xanthosine:orthophosphate ribosyltransferase (rxn01649_c0), EC 2.4.2.1
   Phosphate + Xanthosine -> Ribose 1-phosphate + XAN  (cytosol)
   Genes: LR027880_1_1562

13. 6-thioinosine 5'-monophosphate:NAD+ oxidoreductase (rxn11768_c0), EC 1.1.1.205
   H2O + NAD + 6-Thioinosine 5'-monophosphate <-> H+ + NADH + 6-Thioxanthine 5'-monophosphate  (cytosol)
   Genes: LR027880_1_2888

Genes: LR027880_1_2888, LR027880_1_1562, LR027880_1_1924